SRR9205715.asm1 (Gibbons-Lab/2021_microbiome_course_data): Starch and sucrose metabolism
Organism: an organism or community that the file does not name
9 reactions and 8 genes.
The model file names no subsystems; reactions are grouped by the subsystem or pathway that their identifiers have in BiGG, VMH, KEGG or MetaCyc, so a group may be only a fragment of its pathway.

1. Beta-glucosidase, EC 3.2.1.21, 3.2.1.74
   Cellobiose + H2O ⇌ 2 D-Glucose  (cytosol)
   Genes: k141_155_222 or k141_23_55
   KEGG R00306, R06104; MetaNetX MNXR96241

2. Maltose 6  phosphate glucosidase, EC 3.2.1.122
   H2O + Maltose 6'-phosphate ⇌ D-Glucose 6-phosphate + D-Glucose  (cytosol)
   Rhea 20421, 20422; KEGG R00838, R06115; MetaNetX MNXR101336

3. Beta-glucoside kinase
   ATP + Cellobiose + H2O → ADP + D-Glucose 6-phosphate + D-Glucose + H+  (cytosol)
   Genes: k141_131_60
   MetaNetX MNXR96243

4. Glycogen synthase  ADPGlc   4 units
   4 ADPglucose → 4 ADP + Glycogen 4 units linear glucan + 4 H+  (cytosol)

5. 1 4 alpha glucan branching enzyme  glyg4n   bglyg4n
   Glycogen 4 units linear glucan → Branching glycogen 4 units  (cytosol)

6. Glycogen debranching enzyme  bglyg4n   glyg4n
   Branching glycogen 4 units → Glycogen 4 units linear glucan  (cytosol)
   Genes: k141_23_43

7. Isoamylase
   Branching glycogen 4 units + H2O → Maltotetraose  (cytosol)
   Genes: k141_23_43

8. Alpha glucosidase, EC 3.2.1.20
   H2O + Maltose → 2 D-Glucose  (cytosol)
   Genes: k141_102_71 or k141_155_348 or k141_23_44
   KEGG R00028; MetaNetX MNXR101350

9. PGMT_2
   Beta D Glucose 1 phosphate → D-Glucose 6-phosphate  (cytosol)
   Genes: k141_134_279

Genes: k141_155_222, k141_23_55, k141_131_60, k141_23_43, k141_102_71, k141_155_348, k141_23_44, k141_134_279